De Novo Triacylglycerol Biosynthesis TG(18:1(11Z)/22:5(7Z,10Z,13Z,16Z,19Z)/24:1(15Z)) (SMP0022106, PW022981)

Organism: Homo sapiens
Category: Metabolite Pathway / Metabolic

Description
A triglyceride (TG, triacylglycerol, TAG, or triacylglyceride) is an ester derived from glycerol and three fatty acids. Triglycerides are the main constituents of body fat in humans and other animals, as well as vegetable fat. They are also present in the blood to enable the bidirectional transference of adipose fat and blood glucose from the liver, and are a major component of human skin oils. (Wikipedia) De novo biosynthesis of triglycerides is also known as the phosphatidic acid pathway, and it is mainly associated with the liver and adipose tissue. All membrane-localized enzymes are coloured dark green in the image. First, dihydroxyacetone phosphate (or glycerone phosphate) from glycolysis is used by the cytosolic enzyme glycerol-3-phosphate dehydrogenase [NAD(+)] to synthesize sn-glycerol 3-phosphate. Second, the mitochondrial outer membrane enzyme glycerol-3-phosphate acyltransferase esterifies an acyl-group to the sn-1 position of sn-glycerol 3-phosphate to form 1-acyl-sn-glycerol 3-phosphate (lysophosphatidic acid or LPA). The next three steps are localized to the endoplasmic reticulum membrane. The enzyme 1-acyl-sn-glycerol-3-phosphate acyltransferase converts LPA into phosphatidic acid (1,2-diacyl-sn-glycerol 3-phosphate) by esterifying an acyl-group to the sn-2 position of the glycerol backbone. Next, magnesium-dependent phosphatidate phosphatase catalyzes the conversion of phosphatidic acid into diacylglycerol. Last, the enzyme diacylglycerol O-acyltransferase synthesizes triacylglycerol from diacylglycerol and a fatty acyl-CoA.

Reactions
1. NADH + Dihydroxyacetone phosphate + Hydrogen Ion => NAD + Glycerol 3-phosphate; enzyme: Glycerol-3-phosphate dehydrogenase [NAD(+)], cytoplasmic (GPD1)
2. Glycerol 3-phosphate + cis-Vaccenoyl-CoA => Coenzyme A + LPA(18:1(11Z)/0:0); enzyme: Glycerol-3-phosphate acyltransferase 1, mitochondrial (GPAM)
3. Clupanodonoyl-CoA + LPA(18:1(11Z)/0:0) => Coenzyme A + PA(18:1(11Z)/22:5(7Z,10Z,13Z,16Z,19Z)); enzyme: 1-acyl-sn-glycerol-3-phosphate acyltransferase alpha (AGPAT1)
4. Water + PA(18:1(11Z)/22:5(7Z,10Z,13Z,16Z,19Z)) => DG(18:1(11Z)/22:5(7Z,10Z,13Z,16Z,19Z)/0:0) + Phosphate; enzyme: Phosphatidate phosphatase LPIN1 (LPIN1)
5. Nervonoyl-CoA + DG(18:1(11Z)/22:5(7Z,10Z,13Z,16Z,19Z)/0:0) => Coenzyme A + TG(18:1(11Z)/22:5(7Z,10Z,13Z,16Z,19Z)/24:1(15Z)); enzyme: Diacylglycerol O-acyltransferase 1 (DGAT1)

Linked pathways
Glycolysis via Dihydroxyacetone phosphate

Proteins
Glycerol-3-phosphate acyltransferase 1, mitochondrial (GPAM, Q9HCL2); Glycerol-3-phosphate dehydrogenase [NAD(+)], cytoplasmic (GPD1, P21695); 1-acyl-sn-glycerol-3-phosphate acyltransferase alpha (AGPAT1, Q99943); Diacylglycerol O-acyltransferase 1 (DGAT1, O75907); Phosphatidate phosphatase LPIN1 (LPIN1, Q14693)

Metabolites
Clupanodonoyl-CoA; Coenzyme A; DG(18:1(11Z)/22:5(7Z,10Z,13Z,16Z,19Z)/0:0); Dihydroxyacetone phosphate; Glycerol 3-phosphate; Hydrogen Ion; LPA(18:1(11Z)/0:0); NAD; NADH; Nervonoyl-CoA; PA(18:1(11Z)/22:5(7Z,10Z,13Z,16Z,19Z)); Phosphate; TG(18:1(11Z)/22:5(7Z,10Z,13Z,16Z,19Z)/24:1(15Z)); Water; cis-Vaccenoyl-CoA

References
PMID 18238778, PMID 21873652, PMID 16214399, PMID 8944226, PMID 24549054, PMID 7772607, PMID 14702039, PMID 17974005